YL58 (AGStecher/OMM12-Resource): thiamine salvage IV (yeast)
Organism: Blautia producta
4 reactions and 2 genes.

- ATP + Toxopyrimidine → H+ + ADP + 4-Amino-5-phosphomethyl-2-methylpyrimidine in the cytosol. ATP:4-amino-5-hydroxymethyl-2-methylpyrimidine 5-phosphotransferase (EC 2.7.1.49), encoded by QQQ93471_1. KEGG R03471; MetaNetX MNXR100664.
- H+ + ATP + 4-Amino-5-phosphomethyl-2-methylpyrimidine ⇌ ADP + 4-Amino-2-methyl-5-diphosphomethylpyrimidine in the cytosol. ATP:4-amino-2-methyl-5-phosphomethylpyrimidine phosphotransferase (EC 2.7.4.7), encoded by QQQ93471_1. KEGG R04509; MetaNetX MNXR103045.
- 4-Methyl-5--2-phosphoethyl-thiazole + 4-Amino-2-methyl-5-diphosphomethylpyrimidine → PPi + Thiamine phosphate in the cytosol. 2-methyl-4-amino-5-hydroxymethylpyrimidine-diphosphate:4-methyl-5-(2-phosphoethyl)-thiazole 2-methyl-4-aminopyridine-5-methenyltransferase (EC 2.5.1.3), encoded by QQQ93473_1. KEGG R03223; MetaNetX MNXR104908.
- H+ + 4-Amino-2-methyl-5-diphosphomethylpyrimidine + 2-(2-Carboxy-4-methylthiazol-5-yl)ethyl phosphate → PPi + CO2 + Thiamine phosphate in the cytosol. thiamine-phosphate diphosphorylase (EC 2.5.1.3), encoded by QQQ93473_1.

Genes: QQQ93473_1, QQQ93471_1